One subsystem of AGORA2 Staphylococcus epidermidis BVS058A4, a genome-scale metabolic model of Staphylococcus epidermidis BVS058A4, version 2.01: 35 reactions and 48 genes.

- 1-Pyrroline-4-hydroxy-2-carboxylate + H2O + H+ ⇌ 2,5-Dioxopentanoate + Ammonium in the cytosol. 1-Pyrroline-4-hydroxy-2-carboxylate aminohydrolase (decyclizing) (EC 3.5.4.22), encoded by HMPREF9281_RS06920.
- 5-Deoxyadenosine + H2O → 5-deoxyribose + Adenine in the cytosol. 5-deoxyadenosine nuclosidase, no gene assigned.
- N(2)-acetyl-L-ornithine + 2-Oxoglutarate ⇌ 2-acetamido-5-oxopentanoate + L-glutamate in the cytosol. acetylornithine transaminase (EC 2.6.1.11), encoded by 883130.3.817_7.peg.
- N(2)-acetyl-L-ornithine + L-glutamate ⇌ N-acetyl-L-glutamate(2-) + Ornithine in the cytosol. ornithine transacetylase (EC 2.3.1.35), encoded by 883130.3.1433_17.peg or 883130.3.1542_17.peg.
- N-acetyl-L-glutamate(2-) + ATP → N-acetyl-L-gamma-glutamyl phosphate(3-) + ADP in the cytosol. acetylglutamate kinase (EC 2.7.2.8), encoded by 883130.3.816_19_1.peg.
- 4-Aminobutanoate + L-arginine ⇌ 4-Guanidinobutanoate + Ornithine in the cytosol. L-Arginine:glycine amidinotransferase, encoded by WP_002476955.1 or HMPREF9281_RS06885.
- Ornithine → Ammonium + L-proline in the cytosol. ornithine cyclodeaminase (EC 4.3.1.12), encoded by 883130.3.1859.peg.
- NADP+ + L-proline ⇌ 1-Pyrroline-5-carboxylate + 2 H+ + NADPH in the cytosol. L-ProlineNADP+ 5-oxidoreductase (EC 1.5.1.2), encoded by HMPREF9281_RS08130 or WP_002476800.1.
- NAD+ + L-proline → 1-Pyrroline-5-carboxylate + 2 H+ + NADH in the cytosol. L-ProlineNAD+ 5-Oxidoreductase (EC 1.5.1.2, 1.5.99.8), encoded by HMPREF9281_RS08130 or WP_002476800.1.
- FAD + L-proline → 1-Pyrroline-5-carboxylate + FADH2 + H+ in the cytosol. Proline Dehydrogenase (EC 1.5.-.-, 1.5.99.8), encoded by HMPREF9281_RS06940.
- S-Adenosyl-L-methionine + H+ → S-Adenosylmethioninamine + CO2 in the cytosol. Adenosylmethionine Decarboxylase (EC 4.1.1.50), no gene assigned.
- Allophanate + H2O + 3 H+ → 2 CO2 + 2 Ammonium in the cytosol. allophanate hydrolase (EC 3.5.1.54), encoded by WP_002474742.1 or ((HMPREF9281_RS11415 or HMPREF9281_RS07625) and (HMPREF9281_RS07630 or HMPREF9281_RS11410)).
- 4-Guanidinobutanamide + H2O → 4-Guanidinobutanoate + Ammonium in the cytosol. amidase (EC 3.5.1.4), encoded by HMPREF9281_RS03090.
- H2O + 2-Phenylacetamide → Ammonium + phenylacetate in the cytosol. amidase (EC 3.5.1.4), encoded by HMPREF9281_RS03090.
- Acetamide + H2O → Acetate + Ammonium in the cytosol. amidase (EC 3.5.1.4), encoded by HMPREF9281_RS03090.
- Acrylamide + H2O → acrylate + Ammonium in the cytosol. amidase (EC 3.5.1.4), encoded by HMPREF9281_RS03090.
- L-arginine + H2O → L-citrulline + Ammonium in the cytosol. Arginine deiminase (EC 3.5.3.6), encoded by (HMPREF9281_RS04855 or WP_002477220.1) or (WP_002477220.1 or HMPREF9281_RS04855).
- L-arginine + H+ → agmatinium(2+) + CO2 in the cytosol. arginine decarboxylase (EC 4.1.1.19), encoded by HMPREF9281_RS00860.
- agmatinium(2+) + ATP ⇌ ADP + 2 H+ + N4-Phosphoagmatine in the cytosol. ATP:agmatine N4-phosphotransferase, encoded by HMPREF9281_RS02975.
- ATP + CO2 + Ammonium ⇌ ADP + Carbamoyl phosphate + 2 H+ in the cytosol. Carbamate kinase (EC 2.7.2.2), encoded by arcC or HMPREF9281_RS04385.
- N(2)-acetyl-L-ornithine + Carbamoyl phosphate → N-Acetyl-L-citrulline + phosphate in the cytosol. N-acetylornithine carbamoyltransferase (EC 2.1.3.9), encoded by WP_002476698.1 or HMPREF9281_RS08875.
- creatinine + H2O + H+ ⇌ N-Methylhydantoin + Ammonium in the cytosol. Creatinine iminohydrolase, encoded by HMPREF9281_RS06930.
- 2-Oxoglutarate + erythro-4-hydroxy-L-glutamate(1-) → 4-hydroxy-2-oxoglutarate(2-) + L-glutamate in the cytosol. L-Erythro-4-Hydroxyglutamate:2-Oxoglutarate Aminotransferase (EC 2.6.1.1), encoded by WP_032606765.1 or HMPREF9281_RS02445.
- gamma-glutamyl-gamma-butyraldehyde + H2O + NADP+ ⇌ gamma-glutamyl-gamma aminobutyric acid + 2 H+ + NADPH in the cytosol. gamma-glutamyl-gamma aminobutyric acid dehydrogenase (EC 1.2.1.-), encoded by HMPREF9281_RS08635 or WP_002476732.1.
- gamma-glutamyl-gamma-butyraldehyde + H2O + NAD+ ⇌ gamma-glutamyl-gamma aminobutyric acid + 2 H+ + NADH in the cytosol. Gamma-glutamyl-gamma aminobutyric acid dehydrogenase, NAD (EC 1.2.1.-), encoded by HMPREF9281_RS08635 or WP_002476732.1.
- 5-Methylthioadenosine + H2O → 5-Methylthio-D-ribose + Adenine in the cytosol. methylthioadenosine nucleosidase (EC 3.2.2.16), encoded by HMPREF9281_RS07655 and HMPREF9281_RS07655.
- L-arginine + H+ + NADPH + O2 → H2O + NADP+ + N-(omega)-Hydroxyarginine in the cytosol. Nitric Oxide Synthase (Intermediate Forming) (EC 1.14.13.39), encoded by WP_002477583.1 or HMPREF9281_RS02345.
- NADPH + 2 N-(omega)-Hydroxyarginine + 2 O2 → 2 L-citrulline + 2 H2O + H+ + NADP+ + 2 Nitric oxide in the cytosol. N-(omega)-Hydroxyarginine,NADPH:oxygen oxidoreductase (nitric-oxide-forming) (EC 1.14.13.165), encoded by HMPREF9281_RS02345 or WP_002477583.1.
- trans-4-hydroxy-L-proline + FAD ⇌ L-1-Pyrroline-3-hydroxy-5-carboxylate + FADH2 + H+ in the cytosol. Proline dehydrogenase (trans-4-Hydroxy-L-proline) (EC 1.5.99.8), encoded by HMPREF9281_RS06940 or HMPREF9281_RS05390.
- Putrescine + Spermidine ⇌ trimethylenediaminium + Homospermidine in the cytosol. Spermidine:putrescine 4-aminobutyltransferase, encoded by WP_001831348.1 or HMPREF9281_RS03555.
- 2 Putrescine ⇌ Homospermidine + Ammonium in the cytosol. Putrescine:putrescine 4-aminobutyltransferase (ammonia-forming), encoded by HMPREF9281_RS03555 or WP_001831348.1.
- 2 H2O + 2 H+ + N2-Succinyl-L-arginine → CO2 + 2 Ammonium + N2-Succinyl-L-ornithine in the cytosol. Succinylarginine dihydrolase (EC 2.6.1.69), encoded by HMPREF9281_RS04855 or WP_002477220.1.
- Acetyl-CoA + Spermidine → N(1)-acetylspermidinium(2+) + CoA + H+ in the cytosol. Spermidine acetyltransferase (EC 2.3.1.57), encoded by WP_001832188.1 or HMPREF9281_RS00855.
- Acetyl-CoA + Spermidine → CoA + H+ + N(8)-acetylspermidinium(2+) in the cytosol. Spermidine acetyltransferase (N8) (EC 2.3.1.57, 2.6.1.29), encoded by HMPREF9281_RS00855 or WP_001832188.1.
- H2O + 2 H+ + Urea → CO2 + 2 Ammonium in the cytosol. urease (EC 3.5.1.5), encoded by (HMPREF9281_RS01570 and HMPREF9281_RS01575 and HMPREF9281_RS01565) or ((WP_002473888.1 or HMPREF9281_RS01555) and (WP_002477667.1 or HMPREF9281_RS01550) and HMPREF9281_RS01545 and (HMPREF9281_RS01560 or ureE)).

Genes: HMPREF9281_RS06920, 883130.3.816_19_1.peg, WP_002476698.1, HMPREF9281_RS08875, 883130.3.817_7.peg, WP_002474742.1, HMPREF9281_RS11415, HMPREF9281_RS07625, HMPREF9281_RS07630, HMPREF9281_RS11410, HMPREF9281_RS03090, WP_002476955.1, HMPREF9281_RS06885, HMPREF9281_RS04855, WP_002477220.1, HMPREF9281_RS00860, HMPREF9281_RS02975, arcC, HMPREF9281_RS04385, HMPREF9281_RS06930, WP_032606765.1, HMPREF9281_RS02445, HMPREF9281_RS08635, WP_002476732.1, HMPREF9281_RS07655, WP_002477583.1, HMPREF9281_RS02345, 883130.3.1859.peg, 883130.3.1433_17.peg, 883130.3.1542_17.peg, HMPREF9281_RS08130, WP_002476800.1, HMPREF9281_RS06940, HMPREF9281_RS05390, WP_001831348.1, HMPREF9281_RS03555, WP_001832188.1, HMPREF9281_RS00855, HMPREF9281_RS01570, HMPREF9281_RS01575, HMPREF9281_RS01565, WP_002473888.1, HMPREF9281_RS01555, WP_002477667.1, HMPREF9281_RS01550, HMPREF9281_RS01545, HMPREF9281_RS01560, ureE

Subsystem: Arginine and proline metabolism